# Biosynthesis of siderophore group nonribosomal peptides - Escherichia coli UM146
KEGG pathway elu01053
Organism: Escherichia coli UM146 (Prokaryotes > Bacteria > Enterobacteria > Escherichia)
Projected from a reference pathway through KEGG orthologs, so not all of it need apply to this organism.
Class: Metabolism > Metabolism of terpenoids and polyketides

Reactions:
- Chorismate <=> Isochorismate (R01717, EC 5.4.4.2). Catalysed by isochorismate synthase: UM146_14540; menaquinone-specific isochorismate synthase: UM146_05470.
- Isochorismate => (2S,3S)-2,3-Dihydro-2,3-dihydroxybenzoate. Isochorismate + H2O <=> (2S,3S)-2,3-Dihydro-2,3-dihydroxybenzoate + Pyruvate (R03037, EC 3.3.2.1). Catalysed by bifunctional isochorismate lyase / aryl carrier protein: UM146_14530.
- (2S,3S)-2,3-Dihydro-2,3-dihydroxybenzoate => 2,3-Dihydroxybenzoate. (2S,3S)-2,3-Dihydro-2,3-dihydroxybenzoate + NAD+ <=> 2,3-Dihydroxybenzoate + NADH + H+ (R01505, EC 1.3.1.28). Catalysed by 2,3-dihydro-2,3-dihydroxybenzoate dehydrogenase: UM146_14525.
- 2,3-Dihydroxybenzoate => Enterochelin. 6 ATP + 3 2,3-Dihydroxybenzoate + 3 L-Serine <=> Enterochelin + 6 AMP + 6 Diphosphate (R07644, EC 6.3.2.14). Catalysed by bifunctional isochorismate lyase / aryl carrier protein: UM146_14530; enterobactin synthetase component D / holo-[acyl-carrier protein] synthase: UM146_14595; 2,3-dihydroxybenzoate---[aryl-carrier protein] ligase: entE (UM146_14535); L-serine---[L-seryl-carrier protein] ligase: entF (UM146_14575).
- Isochorismate => Salicylate. Isochorismate <=> Salicylate + Pyruvate (R06602, EC 4.2.99.21). Catalysed by salicylate synthetase: UM146_07315.

Other genes on the map:
- UM146_14520: hypothetical protein [K24147]
- UM146_07265: salicyl-AMP ligase YbtE [K04783; EC 6.3.2.-]
- UM146_07285: High-molecular-weight nonribosomal peptide/polyketide synthetase 2 (HMWP2) [K04784]
- UM146_07275: Thiazolinyl-S-HMWP1 reductase YbtU [K04785]
- UM146_07280: yersiniabactin biosynthetic protein [K04786]

Compounds on the reference map, across all species:
Citrate; 2,3-Dihydroxybenzoate; 3,4-Dihydroxybenzoate; Chorismate; Spermidine; Salicylate; Isochorismate; 3-Dehydroshikimate; (2S,3S)-2,3-Dihydro-2,3-dihydroxybenzoate; Enterochelin; Vibriobactin; Pyochelin; Yersiniabactin; Mycobactin S; Corynebactin; Myxochelin A; Myxochelin B; 3,4-Dihydroxybenzoyl-[aryl-carrier protein]; (3,4-Dihydroxybenzoyl)adenylate; N-Citryl-spermidine; N1-(3,4-Dihydroxybenzoyl)-N8-citryl spermidine; N8,N'8-Citryl-bis(spermidine); N1-(3,4-Dihydroxybenzoyl)-N8,N'8-citryl-bis(spermidine); Petrobactin

Related pathways:
- Phenylalanine, tyrosine and tryptophan biosynthesis
